AGORA2 Escherichia coli DEC10F: Vitamin A metabolism
Organism: Escherichia coli DEC10F
6 reactions and 11 genes.

reaction | equation | compartment | EC | gene rule | PMID
Retinol Dehydrogenase (All-Trans) | NAD+ + All-trans-Retinol <-> H+ + NADH + All-trans-Retinal | cytosol | 1.1.1.1, 1.1.1.105 | WP_000737339.1 or BD14_RS25945 or BD14_RS02660 or BD14_RS23440 or WP_001345756.1 or BD14_RS22520 or WP_001345322.1 | -
Retinal Dehydrogenase | H2O + NAD+ + All-trans-Retinal -> 2 H+ + NADH + all-trans-retinoate | cytosol | 1.2.1.36 | BD14_RS16685 | -
Retinol Isomerase (11-Cis) | All-trans-Retinol <-> 11-cis-retinol | cytosol | 5.2.1.7 | WP_001216325.1 | -
Long-Chain-Alcohol O-Fatty-Acyltransferase | Palmitoyl-CoA (n-C16:0CoA) + 11-cis-retinol <-> 11-Cis-Retinyl-Palmitate + CoA | cytosol | 2.3.1.75, 2.3.1.76, 2.3.1.135 | WP_000086722.1 or BD14_RS11105 | -
Acyl-CoA:retinol O-acyltransferase | Acyl coenzyme A + All-trans-Retinol <-> Retinyl Ester + CoA + H+ | cytosol | - | WP_000086722.1 or BD14_RS11105 | -
retinal:NAD+ oxidoreductase | 9-cis-Retinal + H2O + NAD+ <-> 9-cis-retinoate + 2 H+ + NADH | cytosol | - | BD14_RS16685 | -

Genes: WP_000086722.1, BD14_RS11105, BD14_RS16685, WP_000737339.1, BD14_RS25945, BD14_RS02660, BD14_RS23440, WP_001345756.1, BD14_RS22520, WP_001345322.1, WP_001216325.1